Cardiolipin Biosynthesis CL(13:0/a-15:0/i-20:0/a-25:0) (SMP0196722)

Organism: Homo sapiens
Category: Metabolite Pathway / Metabolic

Summary:
Cardiolipin (CL) is an important component of the inner mitochondrial membrane where it constitutes about 20% of the total lipid composition. It is essential for the optimal function of numerous enzymes that are involved in mitochondrial energy metabolism (Wikipedia). Cardiolipin biosynthesis occurs mainly in the mitochondria, but there also exists an alternative synthesis route for CDP-diacylglycerol that takes place in the endoplasmic reticulum. This second route may supplement this pathway. All membrane-localized enzymes are coloured dark green in the image. First, dihydroxyacetone phosphate (or glycerone phosphate) from glycolysis is used by the cytosolic enzyme glycerol-3-phosphate dehydrogenase [NAD(+)] to synthesize sn-glycerol 3-phosphate. Second, the mitochondrial outer membrane enzyme glycerol-3-phosphate acyltransferase esterifies an acyl-group to the sn-1 position of sn-glycerol 3-phosphate to form 1-acyl-sn-glycerol 3-phosphate (lysophosphatidic acid or LPA). Third, the enzyme 1-acyl-sn-glycerol-3-phosphate acyltransferase converts LPA into phosphatidic acid (PA or 1,2-diacyl-sn-glycerol 3-phosphate) by esterifying an acyl-group to the sn-2 position of the glycerol backbone. PA is then transferred to the inner mitochondrial membrane to continue cardiolipin synthesis. Fourth, magnesium-dependent phosphatidate cytidylyltransferase catalyzes the conversion of PA into CDP-diacylglycerol. Fifth, CDP-diacylglycerol--glycerol-3-phosphate 3-phosphatidyltransferase synthesizes phosphatidylglycerophosphate (PGP). Sixth, phosphatidylglycerophosphatase and protein-tyrosine phosphatase dephosphorylates PGP to form phosphatidylglycerol (PG). Last, cardiolipin synthase catalyzes the synthesis of cardiolipin by transferring a phosphatidyl group from a second CDP-diacylglycerol to PG. It requires a divalent metal cation cofactor.

Proteins:
Glycerol-3-phosphate dehydrogenase [NAD(+)], cytoplasmic (GPD1, P21695); 1-Acyl-sn-glycerol-3-phosphate acyltransferase epsilon (AGPAT5, Q9NUQ2); Phosphatidate cytidylyltransferase 2 (CDS2, O95674); CDP-diacylglycerol--glycerol-3-phosphate 3-phosphatidyltransferase, mitochondrial (PGS1, Q32NB8); Phosphatidylglycerophosphatase and protein-tyrosine phosphatase 1 (PTPMT1, Q8WUK0); Cardiolipin synthase (CRLS1, Q9UJA2); Glycerol-3-phosphate acyltransferase

Genes in the diagram:
GPAM

Metabolites:
Anteisopentadecanoyl-CoA; CDP-DG(i-20:0/a-25:0); Coenzyme A; Cytidine monophosphate; Cytidine triphosphate; Dihydroxyacetone phosphate; Glycerol 3-phosphate; Hydrogen Ion; NAD; NADH; PG(16:0/16:0); Phosphate; Pyrophosphate; Tridecanoyl-CoA; Water

Reactions among these elements:
1. Dihydroxyacetone phosphate + NADH => Glycerol 3-phosphate + NAD; catalysed by Glycerol-3-phosphate dehydrogenase [NAD(+)], cytoplasmic (GPD1)

References:
PMID 16678169, PMID 21173190, PMID 22409430, PMID 16460752, PMID 24549054, PMID 7772607, PMID 14702039, PMID 17974005